Sphingomonas sp. Leaf34 (dtriadis/ModelSEEDpy): Valine, leucine and isoleucine biosynthesis
Organism: Sphingomonas sp. Leaf34
14 reactions and 9 genes.
The model file names no subsystems; reactions are grouped by the subsystem or pathway that their identifiers have in BiGG, VMH, KEGG or MetaCyc, so a group may be only a fragment of its pathway.

- NADP + 2,3-Dihydroxy-3-methylvalerate ⇌ NADPH + H+ + (R)-3-Hydroxy-3-methyl-2-oxopentanoate in the cytosol. (R)-2,3-Dihydroxy-3-methylpentanoate:NADP+ oxidoreductase (isomerizing) (EC 1.1.1.86), encoded by ASF00_RS00590.
- 2-Aceto-2-hydroxybutanoate ⇌ (R)-3-Hydroxy-3-methyl-2-oxopentanoate in the cytosol. (S)-2-Aceto-2-hydroxybutanoate:NADP+ oxidoreductase (isomerizing) (EC 1.1.1.86, 5.4.99.3), encoded by ASF00_RS00590.
- 3-Isopropylmalate ⇌ H2O + 2-Isopropylmaleate in the cytosol. 3-Isopropylmalate hydro-lyase (EC 4.2.1.33), encoded by ASF00_RS12740 and ASF00_RS12735.
- 2-Isopropylmalate ⇌ H2O + 2-Isopropylmaleate in the cytosol. 2-Isopropylmalate hydro-lyase (EC 4.2.1.33), encoded by ASF00_RS12740 or ASF00_RS12735.
- NAD + 3-Isopropylmalate ⇌ NADH + H+ + 2-isopropyl-3-oxosuccinate in the cytosol. 3-Isopropylmalate:NAD+ oxidoreductase (EC 1.1.1.85), encoded by ASF00_RS15055.
- H+ + 2-isopropyl-3-oxosuccinate → CO2 + 4MOP in the cytosol. 2-Oxo-4-methyl-3-carboxypentanoate decarboxylation, no gene assigned.
- H2O + NAD + L-Isoleucine ⇌ NADH + NH3 + H+ + 3MOP in the cytosol. L-Isoleucine:NAD+ oxidoreductase(deaminating) (EC 1.4.1.9), encoded by ASF00_RS10135.
- 2,3-Dihydroxy-3-methylvalerate → H2O + 3MOP in the cytosol. (R)-2,3-Dihydroxy-3-methylpentanoate hydro-lyase (EC 4.2.1.9), encoded by ASF00_RS12380.
- NADH + CO2 + 2-Oxobutyrate ⇌ NAD + D-erythro-3-Methylmalate in the cytosol. (2R,3S)-3-methylmalate:NAD+ oxidoreductase (EC 1.1.1.85), encoded by ASF00_RS15055.
- NADP + 2,3-Dihydroxy-isovalerate ⇌ NADPH + H+ + 2-Oxo-3-hydroxyisovalerate in the cytosol. (R)-2,3-Dihydroxy-3-methylbutanoate:NADP+ oxidoreductase (isomerizing) (EC 1.1.1.86), encoded by ASF00_RS00590.
- Pyruvate + H+ + 2-Oxobutyrate → CO2 + 2-Aceto-2-hydroxybutanoate in the cytosol. pyruvate:2-oxobutanoate acetaldehydetransferase (decarboxylating) (EC 2.2.1.6), encoded by ASF00_RS00580 and ASF00_RS00585.
- 2 Pyruvate + H+ → CO2 + (2S)-2-hydroxy-2-methyl-3-oxobutanoate in the cytosol. pyruvate:pyruvate acetaldehydetransferase (decarboxylating) (EC 2.2.1.6, 4.1.3.18), encoded by ASF00_RS00580 and ASF00_RS00585.
- (2R)-2,3-dihydroxy-3-methylbutanoate → H2O + 3-Methyl-2-oxobutanoate in the cytosol. (R)-2,3-Dihydroxy-3-methylbutanoate hydro-lyase (EC 4.2.1.9), encoded by ASF00_RS12380.
- H2O + Acetyl-CoA + 3-Methyl-2-oxobutanoate → CoA + H+ + 2-Isopropylmalate in the cytosol. acetyl-CoA:3-methyl-2-oxobutanoate C-acetyltransferase (thioester-hydrolysing, carboxymethyl-forming) (EC 2.3.3.13, 4.1.3.12), encoded by ASF00_RS11815.